# De Novo Triacylglycerol Biosynthesis TG(20:0/20:4(8Z,11Z,14Z,17Z)/18:1(11Z)) (SMP0152988, PW154657)

Organism: Bos taurus
Category: Metabolite Pathway / Metabolic
Propagated by homology from SMP0019391

## Description
A triglyceride (TG, triacylglycerol, TAG, or triacylglyceride) is an ester derived from glycerol and three fatty acids. Triglycerides are the main constituents of body fat in humans and other animals, as well as vegetable fat. They are also present in the blood to enable the bidirectional transference of adipose fat and blood glucose from the liver, and are a major component of human skin oils. (Wikipedia) De novo biosynthesis of triglycerides is also known as the phosphatidic acid pathway, and it is mainly associated with the liver and adipose tissue. All membrane-localized enzymes are coloured dark green in the image. First, dihydroxyacetone phosphate (or glycerone phosphate) from glycolysis is used by the cytosolic enzyme glycerol-3-phosphate dehydrogenase [NAD(+)] to synthesize sn-glycerol 3-phosphate. Second, the mitochondrial outer membrane enzyme glycerol-3-phosphate acyltransferase esterifies an acyl-group to the sn-1 position of sn-glycerol 3-phosphate to form 1-acyl-sn-glycerol 3-phosphate (lysophosphatidic acid or LPA). The next three steps are localized to the endoplasmic reticulum membrane. The enzyme 1-acyl-sn-glycerol-3-phosphate acyltransferase converts LPA into phosphatidic acid (1,2-diacyl-sn-glycerol 3-phosphate) by esterifying an acyl-group to the sn-2 position of the glycerol backbone. Next, magnesium-dependent phosphatidate phosphatase catalyzes the conversion of phosphatidic acid into diacylglycerol. Last, the enzyme diacylglycerol O-acyltransferase synthesizes triacylglycerol from diacylglycerol and a fatty acyl-CoA.

## Reactions among these elements
1. Dihydroxyacetone phosphate + NADH => Glycerol 3-phosphate + NAD; catalyst: Glycerol-3-phosphate dehydrogenase [NAD(+)], cytoplasmic (GPD1)
2. Eicosanoyl-CoA + Glycerol 3-phosphate => Coenzyme A + LysoPA(20:0/0:0); catalyst: Glycerol-3-phosphate acyltransferase (GNPAT)
3. LysoPA(20:0/0:0) + Eicosatetraenoyl-CoA => Coenzyme A + PA(20:0/20:4(8Z,11Z,14Z,17Z)); catalyst: 1-Acyl-sn-glycerol-3-phosphate acyltransferase (AGPAT1)
4. PA(20:0/20:4(8Z,11Z,14Z,17Z)) + Water => DG(20:0/20:4(8Z,11Z,14Z,17Z)/0:0) + Phosphate; catalyst: Phosphatidate phosphatase
5. DG(20:0/20:4(8Z,11Z,14Z,17Z)/0:0) + cis-Vaccenoyl-CoA => TG(20:0/20:4(8Z,11Z,14Z,17Z)/18:1(11Z)) + Coenzyme A; catalyst: Diacylglycerol O-acyltransferase

## Proteins
Glycerol-3-phosphate dehydrogenase [NAD(+)], cytoplasmic (GPD1, Q5EA88)

## Metabolites
cis-Vaccenoyl-CoA; Coenzyme A; DG(20:0/20:4(8Z,11Z,14Z,17Z)/0:0); Dihydroxyacetone phosphate; Eicosanoyl-CoA; Eicosatetraenoyl-CoA; Glycerol 3-phosphate; Hydrogen Ion; LysoPA(20:0/0:0); NAD; NADH; PA(20:0/20:4(8Z,11Z,14Z,17Z)); Phosphate; TG(20:0/20:4(8Z,11Z,14Z,17Z)/18:1(11Z)); Water

## References
PMID 16305752, PMID 16276094, PMID 11860120, PMID 19393038, PMID 11827942, PMID 12077321